Lipoic acid metabolism in Listeria monocytogenes L312
Subsystem of Path2Models BMID000000142215, a genome-scale metabolic model of Listeria monocytogenes L312. It holds 2 reactions and 2 genes.
The model assigns no subsystems; reactions are grouped by the KEGG pathway of their KEGG reaction, so a group may be only a fragment of its pathway. Arrows are two-way because the pipeline did not curate directions.

- AMP + a [lipoyl-carrier protein] N6-lipoyl-L-lysine ⇌ lipoyl-AMP(1-) + apoprotein in the intracellular. R07771 (EC 2.7.7.63), encoded by LMOL312_0764 or LMOL312_0932.
- H(+) + lipoate + ATP ⇌ diphosphate(3-) + lipoyl-AMP(1-) in the intracellular. ATP:lipoate adenylyltransferase (EC 2.7.7.63), encoded by LMOL312_0764 or LMOL312_0932.

Genes: LMOL312_0764, LMOL312_0932